# Histidine metabolism - Lactococcus lactis subsp. cremoris A76
KEGG pathway llr00340
Organism: Lactococcus lactis subsp. cremoris A76 (Prokaryotes > Bacteria > Bacilli > Lactococcus)
Projected from a reference pathway through KEGG orthologs, so not all of it need apply to this organism.
Class: Metabolism > Amino acid metabolism

[Histidine biosynthesis, PRPP => histidine (module M00026, partly present)]
(1) 5-Phospho-alpha-D-ribose 1-diphosphate <=> 1-(5-Phospho-D-ribosyl)-ATP. 1-(5-Phospho-D-ribosyl)-ATP + Diphosphate <=> ATP + 5-Phospho-alpha-D-ribose 1-diphosphate (R01071, EC 2.4.2.17). Catalysed by ATP phosphoribosyltransferase regulatory subunit: llh_6745.
(2) 1-(5-Phospho-D-ribosyl)-ATP => Phosphoribosyl-AMP. 1-(5-Phospho-D-ribosyl)-ATP + H2O <=> Phosphoribosyl-AMP + Diphosphate (R04035, EC 3.6.1.31). Catalysed by phosphoribosyl-AMP cyclohydrolase / phosphoribosyl-ATP pyrophosphohydrolase: llh_6690.
(3) Phosphoribosyl-AMP => 5-(5-Phospho-D-ribosylaminoformimino)-1-(5-phosphoribosyl)-imidazole-4-carboxamide. Phosphoribosyl-AMP + H2O <=> 5-(5-Phospho-D-ribosylaminoformimino)-1-(5-phosphoribosyl)-imidazole-4-carboxamide (R04037, EC 3.5.4.19). Catalysed by phosphoribosyl-AMP cyclohydrolase / phosphoribosyl-ATP pyrophosphohydrolase: llh_6690.
(4) 5-(5-Phospho-D-ribosylaminoformimino)-1-(5-phosphoribosyl)-imidazole-4-carboxamide <=> N-(5'-Phospho-D-1'-ribulosylformimino)-5-amino-1-(5''-phospho-D-ribosyl)-4-imidazolecarboxamide (R04640, EC 5.3.1.16). Catalysed by phosphoribosylformimino-5-aminoimidazole carboxamide ribotide isomerase: llh_6700.
(5) N-(5'-Phospho-D-1'-ribulosylformimino)-5-amino-1-(5''-phospho-D-ribosyl)-4-imidazolecarboxamide => D-erythro-1-(Imidazol-4-yl)glycerol 3-phosphate. N-(5'-Phospho-D-1'-ribulosylformimino)-5-amino-1-(5''-phospho-D-ribosyl)-4-imidazolecarboxamide + L-Glutamine <=> D-erythro-1-(Imidazol-4-yl)glycerol 3-phosphate + 1-(5'-Phosphoribosyl)-5-amino-4-imidazolecarboxamide + L-Glutamate (R04558, EC 4.3.2.10). Catalysed by imidazole glycerol-phosphate synthase subunit HisF: llh_6695; imidazole glycerol-phosphate synthase subunit HisH: llh_6705.
(6) D-erythro-1-(Imidazol-4-yl)glycerol 3-phosphate => 3-(Imidazol-4-yl)-2-oxopropyl phosphate. D-erythro-1-(Imidazol-4-yl)glycerol 3-phosphate <=> 3-(Imidazol-4-yl)-2-oxopropyl phosphate + H2O (R03457, EC 4.2.1.19). Catalysed by imidazoleglycerol-phosphate dehydratase: llh_6715.
(7) 3-(Imidazol-4-yl)-2-oxopropyl phosphate <=> L-Histidinol phosphate. L-Histidinol phosphate + 2-Oxoglutarate <=> 3-(Imidazol-4-yl)-2-oxopropyl phosphate + L-Glutamate (R03243, EC 2.6.1.9). Catalysed by histidinol-phosphate aminotransferase: llh_6750.
(8) L-Histidinol phosphate => L-Histidinol. L-Histidinol phosphate + H2O <=> L-Histidinol + Orthophosphate (R03013, EC 3.1.3.15). Catalysed by histidinol-phosphatase (PHP family): llh_6685.
(9) L-Histidinol => L-Histidinal. L-Histidinol + NAD+ <=> L-Histidinal + NADH + H+ (R03012, EC 1.1.1.23). Catalysed by histidinol dehydrogenase: llh_6725.
(10) L-Histidinal => L-Histidine. L-Histidinal + H2O + NAD+ <=> L-Histidine + NADH + H+ (R01163, EC 1.1.1.23). Catalysed by histidinol dehydrogenase: llh_6725.
